KBase model GCF_000512355.1: Thiamine metabolism
Organism: Legionella oakridgensis ATCC 33761 = DSM 21215
6 reactions and 4 genes.
The model file names no subsystems; reactions are grouped by the subsystem or pathway that their identifiers have in BiGG, VMH, KEGG or MetaCyc, so a group may be only a fragment of its pathway.

1. ATP:4-amino-5-hydroxymethyl-2-methylpyrimidine 5-phosphotransferase (rxn02484_c0), EC 2.7.1.49
   ATP + Toxopyrimidine <=> ADP + H+ + 4-Amino-5-phosphomethyl-2-methylpyrimidine  (cytosol)
   Genes: LOA_RS06620

2. ATP:4-amino-2-methyl-5-phosphomethylpyrimidine phosphotransferase (rxn03108_c0), EC 2.7.4.7
   ATP + H+ + 4-Amino-5-phosphomethyl-2-methylpyrimidine <=> ADP + 4-Amino-2-methyl-5-diphosphomethylpyrimidine  (cytosol)
   Genes: LOA_RS06620

3. 2-methyl-4-amino-5-hydroxymethylpyrimidine-diphosphate:4-methyl-5-(2-phosphoethyl)-thiazole 2-methyl-4-aminopyridine-5-methenyltransferase (rxn02305_c0), EC 2.5.1.3
   4-Methyl-5--2-phosphoethyl-thiazole + 4-Amino-2-methyl-5-diphosphomethylpyrimidine <=> PPi + Thiamine phosphate  (cytosol)
   Genes: LOA_RS06610

4. ATP:thiamin-phosphate phosphotransferase (rxn00438_c0), EC 2.7.4.16
   ATP + H+ + Thiamine phosphate <=> ADP + TPP  (cytosol)
   Genes: LOA_RS04565

5. ATP:4-methyl-5-(2-hydroxyethyl)-thiazole 2-phosphotransferase (rxn03075_c0), EC 2.7.1.50
   ATP + 4-Methyl-5--2-hydroxyethyl-thiazole <=> ADP + H+ + 4-Methyl-5--2-phosphoethyl-thiazole  (cytosol)
   Genes: LOA_RS06615

6. 1-Deoxy-D-xylulose-5-phosphate pyruvate-lyase (carboxylating) (rxn03909_c0), EC 2.2.1.7
   Pyruvate + H+ + Glyceraldehyde3-phosphate => CO2 + 1-deoxy-D-xylulose5-phosphate  (cytosol)

Genes: LOA_RS06610, LOA_RS06620, LOA_RS06615, LOA_RS04565